One subsystem of 1017.4 (emmamglass/Bacterial_Pathogens_GENRE_Database), a genome-scale metabolic model of Capnocytophaga gingivalis: 19 reactions and 21 genes.
The model file names no subsystems; reactions are grouped by the subsystem or pathway that their identifiers have in BiGG, VMH, KEGG or MetaCyc, so a group may be only a fragment of its pathway.
The model names genes by KEGG entries, such as sll:SLITO_v1c08020. These are probably homologs, not this organism's own genes.

reaction | equation | compartment | EC | gene rule | PMID
Phosphoglucomutase | Glucose-1-phosphate <=> D-glucose-6-phosphate | cytosol | 5.4.2.2, 5.4.2.5 | sll:SLITO_v1c08020 or cgh:CGC50_13185 | -
Glucose-6-Phosphate Isomerase | D-glucose-6-phosphate <=> beta-D-Glucose 6-phosphate | cytosol | 5.1.3.15, 5.3.1.9 | cgh:CGC50_07820 | -
Glucose-6-Phosphate Isomerase | beta-D-Glucose 6-phosphate <=> D-fructose-6-phosphate | cytosol | 5.3.1.9 | cgh:CGC50_07820 | -
RXN-6182 | 6-O-phosphonato-alpha-D-glucopyranose <=> 6-O-phosphonato-beta-D-fructofuranose | cytosol | 5.3.1.9 | cgh:CGC50_07820 | -
6-phosphofructokinase | ATP + 6-O-phosphonato-beta-D-fructofuranose <=> 1,6-di-O-phosphonato-beta-D-fructofuranose + ADP + H+ | cytosol | 2.7.1.11 | cgh:CGC50_01575 | -
D-fructose 1,6-diphosphatase | H2O + 1,6-di-O-phosphonato-beta-D-fructofuranose <=> Phosphate + 6-O-phosphonato-beta-D-fructofuranose | cytosol | 3.1.3.11 | cgh:CGC50_13605 | -
1,6-Diphosphofructose aldolase | 1,6-di-O-phosphonato-beta-D-fructofuranose <=> Glycerone-phosphate + Glyceraldehyde3-phosphate | cytosol | 4.1.2.13 | cgh:CGC50_13070 or cgh:CGC50_08045 | -
Triosephosphate Isomerase | Glyceraldehyde3-phosphate <=> Glycerone-phosphate | cytosol | 5.3.1.1 | cgh:CGC50_04520 or peo:AS203_08950 | -
D-glyceraldehyde 3-phosphate:NADP+ oxidoreductase | H2O + NADP + Glyceraldehyde3-phosphate <=> NADPH + 2 H+ + 3-Phosphoglycerate | cytosol | 1.2.1.9 | cgh:CGC50_13510 | -
2-Phospho-D-glycerate 2,3-phosphomutase | 3-Phosphoglycerate <=> 2-Phospho-D-glycerate | cytosol | 5.4.2.1, 5.4.2.11, 5.4.2.12 | cgh:CGC50_05270 | -
14-3-2-protein | 2-Phospho-D-glycerate <=> H2O + Phosphoenolpyruvate | cytosol | 4.2.1.11 | cgh:CGC50_10460 | -
ATP:oxaloacetate carboxy-lyase (transphosphorylating) | ATP + Oxaloacetate <=> ADP + CO2 + Phosphoenolpyruvate | cytosol | 4.1.1.49 | cgh:CGC50_00845 | -
ATP:pyruvate 2-O-phosphotransferase | ADP + Phosphoenolpyruvate + H+ <=> ATP + Pyruvate | cytosol | 2.7.1.40 | cgh:CGC50_12615 | -
pyruvate dehydrogenase E1 component alpha subunit | Pyruvate + TPP + H+ => 2-Hydroxyethyl-ThPP + CO2 | cytosol | 1.2.4.1, 2.2.1.6, 4.1.1.1 | cgh:CGC50_04080 or cgh:CGC50_00060 | -
2-(alpha-Hydroxyethyl)thiamine diphosphate:lipoamide | Lipoamide + 2-Hydroxyethyl-ThPP <=> TPP + S-Acetyldihydrolipoamide | cytosol | 1.2.4.1 | cgh:CGC50_04080 or cgh:CGC50_00060 | -
DIHYDLIPACETRANS-RXN | Acetyl-CoA + Dihydrolipoamide <=> S-Acetyldihydrolipoamide + CoA | cytosol | 2.3.1.12 | cgh:CGC50_00065 | -
3-PGK | ATP + 3-Phosphoglycerate <=> 1,3-Bisphospho-D-glycerate + ADP | cytosol | 2.7.2.3 | cgh:CGC50_02000 | -
3-phosphoglyceraldehyde dehydrogenase | NAD + Phosphate + Glyceraldehyde3-phosphate <=> NADH + H+ + 1,3-Bisphospho-D-glycerate | cytosol | 1.2.1.12, 1.2.1.59 | cgh:CGC50_01195 | -
Enzyme N6-(Dihydrolipoyl)Lysine:Nad+ Oxidoreductase; Dihydrolipoyl Dehydrogenase | NAD + Dihydrolipoamide-E <=> Enzyme N6-(lipoyl)lysine + NADH + H+ | cytosol | 1.8.1.4 | cgh:CGC50_04720 or cgh:CGC50_01400 | -

Subsystem: Glycolysis / Gluconeogenesis